Cardiolipin Biosynthesis CL(10:0/15:1(11Z)/23:1(9Z)/24:0) (PW005029)

Organism: Saccharomyces cerevisiae S288C
Source: YMDB

Reactions of these enzymes among the pathway's metabolites:
1. PA(10:0/15:1(11Z)) + Hydrogen Ion + Cytidine triphosphate => Pyrophosphate + CDP-DG(10:0/15:1(11Z)); enzyme: Phosphatidate cytidylyltransferase (CDS1), Phosphatidate cytidylyltransferase, mitochondrial (TAM41)
2. CDP-DG(10:0/15:1(11Z)) + Glycerol 3-phosphate => PGP(16:0/16:0) + Hydrogen Ion + Cytidine monophosphate; enzyme: CDP-diacylglycerol--glycerol-3-phosphate 3-phosphatidyltransferase (PGS1)
3. PGP(16:0/16:0) + water => phosphate + PG(16:0/16:0); enzyme: Phosphatidylglycerophosphatase GEP4, mitochondrial (GEP4)
4. PG(16:0/16:0) + CDP-DG(23:1(9Z)/24:0) => Cytidine monophosphate + Hydrogen Ion + CL(10:0/15:1(11Z)/23:1(9Z)/24:0); enzyme: Cardiolipin synthase (CRD1)
5. CL(10:0/15:1(11Z)/23:1(9Z)/24:0) => 1-MLCL(0:0/16:0/16:0/16:0); enzyme: Cld1p (N1P9W4)
6. 2-MLCL(16:0/16:0/16:0/0:0) => CL(10:0/15:1(11Z)/23:1(9Z)/24:0); enzyme: Taz1p (N1NWI7)

Proteins:
Probable 1-acyl-sn-glycerol-3-phosphate acyltransferase (SLC1, YDL052C, P33333); Glycerol-3-phosphate O-acyltransferase 1 (GPT1, YBL011W, P32784); Glycerol-3-phosphate O-acyltransferase 2 (GPT2, YKR067W, P36148); Lysophospholipid acyltransferase (ALE1, YOR175C, Q08548); CDP-diacylglycerol--glycerol-3-phosphate 3-phosphatidyltransferase (PGS1, YCL004W, P25578); Phosphatidate cytidylyltransferase (CDS1, YBR029C, P38221); Cardiolipin synthase (CRD1, YDL142C, Q07560); Lipase 5 (TGL5, YOR081C, Q12043); Lipase 4 (TGL4, YKR089C, P36165); Phosphatidylglycerophosphatase GEP4, mitochondrial (GEP4, YHR100C, P38812); Taz1p (N1NWI7); Cld1p (N1P9W4); Mitochondrial distribution and morphology protein 35 (MDM35, YKL053C-A, O60200); Mitochondrial distribution and morphology protein 10 (MDM10, YAL010C, P18409); Maintenance of mitochondrial morphology protein 1 (MMM1, YLL006W, P41800); Mitochondrial distribution and morphology protein 34 (MDM34, YGL219C, P53083); Phosphatidate cytidylyltransferase, mitochondrial (TAM41, YGR046W, P53230); Protein UPS1, mitochondrial (UPS1, YLR193C, Q05776); Lysophosphatidic acid:oleoyl-CoA acyltransferase 1 (LOA1, YPR139C, Q06508); Mitochondrial distribution and morphology protein 12 (MDM12, YOL009C, Q92328)

Metabolites:
Coenzyme A; Glycerol 3-phosphate; Pyrophosphate; LPA(16:0/0:0); Cytidine triphosphate; Palmityl-CoA; Dihydroxyacetone phosphate; Cytidine monophosphate; NADPH; NADP; hexadec-2-enoyl-CoA; palmitoyl-CoA; hydron; water; phosphate; PA(16:0/16:1(9Z)); CL(10:0/15:1(11Z)/23:1(9Z)/24:0); 1-MLCL(0:0/16:0/16:0/16:0); 2-MLCL(16:0/16:0/16:0/0:0); CDP-DG(10:0/15:1(11Z)); CDP-DG(23:1(9Z)/24:0); PA(10:0/15:1(11Z)); PGP(16:0/16:0); PG(16:0/16:0); Glycerone phosphate